filtered-Reactions.tbl (DriesClose/Validation-PaRMMoSaHN): 2-oxoisovalerate decarboxylation to isobutanoyl-CoA
Organism: an organism or community that the file does not name
20 reactions and 5 genes.

1. pyruvate:NAD+ 2-oxidoreductase (CoA-acetylating), EC 1.8.1.4, 1.6.4.3
   Pyruvate + NAD + CoA -> CO2 + NADH + Acetyl-CoA  (cytosol)
   Genes: (EABAIN_00235 and EABAIN_00240) or EABAIN_00225 or EABAIN_00230 or EABAIN_11385

2. glycine synthase, EC 1.8.1.4, 1.6.4.3
   NAD + Glycine + Tetrahydrofolate -> CO2 + NADH + NH3 + 5-10-Methylenetetrahydrofolate  (cytosol)
   Genes: EABAIN_00225 or EABAIN_11385

3. Dihydrolipoamide:NAD+ oxidoreductase, EC 1.8.1.4, 1.6.4.3
   NAD + Dihydrolipoamide <-> H+ + NADH + Lipoamide  (cytosol)
   Genes: EABAIN_00225 or EABAIN_11385

4. 3-methyl-2-oxobutanoate:[dihydrolipoyllysine-residue (2-methylpropanoyl)transferase] lipoyllysine 2-oxidoreductase (decarboxylating, acceptor-2-methylpropanoylating), EC 1.2.4.4, 1.2.4.3
   H+ + 3-Methyl-2-oxobutanoate + Lipoamide -> CO2 + S-(2-Methylpropionyl)-dihydrolipoamide  (cytosol)
   Genes: EABAIN_00235 and EABAIN_00240

5. 2-methylpropanoyl-CoA:enzyme N6-(dihydrolipoyl)lysine S-(2-methylpropanoyl)transferase, EC 2.3.1.168
   Isobutyryl-CoA + Dihydrolipoamide <-> CoA + S-(2-Methylpropionyl)-dihydrolipoamide  (cytosol)
   Genes: EABAIN_00230

6. rxn07431, EC 1.2.4.4, 1.2.4.3
   Lipoamide + 2-Methyl-1-hydroxypropyl-TPP <-> TPP + S-(2-Methylpropionyl)-dihydrolipoamide  (cytosol)
   Genes: EABAIN_00235 and EABAIN_00240

7. rxn07430, EC 1.2.4.4, 1.2.4.3
   H+ + TPP + 3-Methyl-2-oxobutanoate -> CO2 + 2-Methyl-1-hydroxypropyl-TPP  (cytosol)
   Genes: EABAIN_00235 and EABAIN_00240

8. rxn07432, EC 1.2.4.4, 1.2.4.3
   H+ + TPP + 4MOP -> CO2 + 3-Methyl-1-hydroxybutyl-TPP  (cytosol)
   Genes: EABAIN_00235 and EABAIN_00240

9. rxn07433, EC 1.2.4.4, 1.2.4.3
   Lipoamide + 3-Methyl-1-hydroxybutyl-TPP <-> TPP + S-(3-Methylbutanoyl)-dihydrolipoamide-E  (cytosol)
   Genes: EABAIN_00235 and EABAIN_00240

10. rxn07434, EC 1.2.4.4, 1.2.4.3
   H+ + TPP + 3MOP -> CO2 + 2-Methyl-1-hydroxybutyl-TPP  (cytosol)
   Genes: EABAIN_00235 and EABAIN_00240

11. rxn07435, EC 1.2.4.4, 1.2.4.3
   Lipoamide + 2-Methyl-1-hydroxybutyl-TPP <-> TPP + S-(2-Methylbutanoyl)-dihydrolipoamide-E  (cytosol)
   Genes: EABAIN_00235 and EABAIN_00240

12. (S)-2-methylbutanoyl-CoA:enzyme N6-(dihydrolipoyl)lysine S-(2-methylbutanoyl)transferase, EC 2.3.1.168
   Dihydrolipoamide + 2-Methylbutyryl-CoA <-> CoA + S-(2-Methylbutanoyl)-dihydrolipoamide-E  (cytosol)
   Genes: EABAIN_00230

13. 4-methyl-2-oxopentanoate:[dihydrolipoyllysine-residue (2-methylpropanoyl)transferase] lipoyllysine 2-oxidoreductase (decarboxylating, acceptor-2-methylpropanoylating), EC 1.2.4.4, 1.2.4.3
   H+ + 4MOP + Lipoamide -> CO2 + S-(3-Methylbutanoyl)-dihydrolipoamide-E  (cytosol)
   Genes: EABAIN_00235 and EABAIN_00240

14. (S)-3-Methyl-2-oxopentanoate:[dihydrolipoyllysine-residue (2-methylpropanoyl)transferase] lipoyllysine 2-oxidoreductase (decarboxylating, acceptor-2-methylpropanoylating), EC 1.2.4.4, 1.2.4.3
   H+ + Lipoamide + 3MOP -> CO2 + S-(2-Methylbutanoyl)-dihydrolipoamide-E  (cytosol)
   Genes: EABAIN_00235 and EABAIN_00240

15. 2-oxoadipate dehydrogenase complex, EC 1.8.1.4, 1.6.4.3
   H+ + NAD + CoA + 2-Oxoadipate -> CO2 + NADH + Glutaryl-CoA  (cytosol)
   Genes: EABAIN_00225 or EABAIN_00230 or EABAIN_11385

16. branched chain alpha-keto acid dehydrogenase E2 subunit (din3), EC 2.3.1.168
   Dihydrolipoamide + 2-Methylbutyryl-CoA <-> CoA + S-(2-Methylbutanoyl)-dihydrolipoamide  (cytosol)
   Genes: EABAIN_00230

17. branched chain alpha-keto acid dehydrogenase E2 subunit (din3), EC 2.3.1.168
   Isovaleryl-CoA + Dihydrolipoamide <-> CoA + S-(3-Methylbutanoyl)-dihydrolipoamide  (cytosol)
   Genes: EABAIN_00230

18. dihydrolipoylprotein:NAD+ oxidoreductase, EC 1.8.1.4, 1.6.4.3
   NAD + Dihydrolipolprotein <-> H+ + NADH + Lipoylprotein  (cytosol)
   Genes: EABAIN_00225 or EABAIN_11385

19. 2-Oxoglutarate dehydrogenase complex, EC 1.8.1.4, 1.6.4.3
   NAD + 2-Oxoglutarate + CoA -> CO2 + NADH + Succinyl-CoA  (cytosol)
   Genes: EABAIN_00225 or EABAIN_00230 or EABAIN_11385

20. enzyme N6-(dihydrolipoyl)lysine:NAD+ oxidoreductase, EC 1.8.1.4, 1.6.4.3
   NAD + Dihydrolipoamide-E <-> H+ + NADH + Enzyme N6-(lipoyl)lysine  (cytosol)
   Genes: EABAIN_00225 or EABAIN_11385